One subsystem of AGORA2 Acinetobacter baumannii AB TG2030, a genome-scale metabolic model of Acinetobacter baumannii AB TG2030, version 2.01: 5 reactions and 4 genes.

reaction | equation | compartment | EC | gene rule | PMID
L-Arabinonate hydro-lyase | L-Arabinonate <=> 2-Dehydro-3-deoxy-L-pentonate + H2O | cytosol | 4.2.1.25 | B776_RS0117305 | -
galactarate dehydratase | D-Galactarate => 5-Dehydro-4-deoxy-D-glucarate + H2O | cytosol | 4.2.1.42 | B776_RS0117975 | -
5-Dehydro-4-deoxy-D-glucarate hydro-lyase (decarboxylating), irreversible | 5-Dehydro-4-deoxy-D-glucarate + H+ => 2,5-Dioxopentanoate + CO2 + H2O | cytosol | - | B776_RS0117990 | -
glucarate dehydratase | D-glucarate(2-) => 5-Dehydro-4-deoxy-D-glucarate + H2O | cytosol | 4.2.1.40 | B776_RS0117985 | -
D-glucarate hydro-lyase | D-glucarate(2-) => 2-Dehydro-3-deoxy-D-glucarate + H2O | cytosol | 4.2.1.40 | B776_RS0117985 | -

Genes: B776_RS0117305, B776_RS0117990, B776_RS0117975, B776_RS0117985

Subsystem: Ascorbate and aldarate metabolism